EMBL GEMs Neisseria meningitidis MC58: Purine and Pyrimidine Biosynthesis
Organism: Neisseria meningitidis MC58
21 reactions and 18 genes.
The model file names no subsystems; reactions are grouped by the subsystem or pathway that their identifiers have in BiGG, VMH, KEGG or MetaCyc, so a group may be only a fragment of its pathway.

1. Adenylosuccinate synthase (ADSS), EC 6.3.4.4
   L-Aspartate + GTP + IMP → N6-(1,2-Dicarboxyethyl)-AMP + GDP + 2 H+ + Phosphate  (cytosol)
   Genes: NP_273857.1

2. Adenylsuccinate lyase (ADSL1r), EC 4.3.2.2
   N6-(1,2-Dicarboxyethyl)-AMP ⇌ AMP + Fumarate  (cytosol)
   Genes: NP_273340.1

3. Adenylosuccinate lyase (ADSL2r), EC 4.3.2.2
   (S)-2-[5-Amino-1-(5-phospho-D-ribosyl)imidazole-4-carboxamido]succinate ⇌ 5-Amino-1-(5-Phospho-D-ribosyl)imidazole-4-carboxamide + Fumarate  (cytosol)
   Genes: NP_273340.1

4. Phosphoribosylaminoimidazolecarboxamide formyltransferase (AICART), EC 2.1.2.3
   10-Formyltetrahydrofolate + 5-Amino-1-(5-Phospho-D-ribosyl)imidazole-4-carboxamide ⇌ 5-Formamido-1-(5-phospho-D-ribosyl)imidazole-4-carboxamide + 5,6,7,8-Tetrahydrofolate  (cytosol)
   Genes: NP_274020.1

5. IMP cyclohydrolase (IMPC), EC 3.5.4.10
   H2O + IMP ⇌ 5-Formamido-1-(5-phospho-D-ribosyl)imidazole-4-carboxamide  (cytosol)
   Genes: NP_274020.1

6. Phosphoribosylglycinamide formyltransferase (GARFT), EC 2.1.2.2
   10-Formyltetrahydrofolate + N1-(5-Phospho-D-ribosyl)glycinamide ⇌ N2-Formyl-N1-(5-phospho-D-ribosyl)glycinamide + H+ + 5,6,7,8-Tetrahydrofolate  (cytosol)
   Genes: NP_274573.1

7. Phosphoribosylformylglycinamidine synthase (PRFGS), EC 6.3.5.3
   ATP + N2-Formyl-N1-(5-phospho-D-ribosyl)glycinamide + L-Glutamine + H2O → ADP + 2-(Formamido)-N1-(5-phospho-D-ribosyl)acetamidine + L-Glutamate + H+ + Phosphate  (cytosol)
   Genes: NP_274988.1

8. Phosphoribosylaminoimidazole synthase (PRAIS), EC 6.3.3.1
   ATP + 2-(Formamido)-N1-(5-phospho-D-ribosyl)acetamidine → ADP + 5-amino-1-(5-phospho-D-ribosyl)imidazole + 2 H+ + Phosphate  (cytosol)
   Genes: NP_274275.1

9. Aspartate carbamoyltransferase (ASPCT), EC 2.1.3.2
   L-Aspartate + Carbamoyl phosphate → N-Carbamoyl-L-aspartate + H+ + Phosphate  (cytosol)
   Genes: NP_273164.1 or (NP_273164.1 and NP_273165.1)

10. Dihydroorotase (DHORTS), EC 3.5.2.3
   (S)-Dihydroorotate + H2O ⇌ N-Carbamoyl-L-aspartate + H+  (cytosol)
   Genes: NP_273724.1

11. CTP synthase (glutamine) (CTPS2), EC 6.3.4.2
   ATP + L-Glutamine + H2O + UTP → ADP + CTP + L-Glutamate + 2 H+ + Phosphate  (cytosol)
   Genes: NP_274561.1

12. Dihydoorotic acid dehydrogenase (quinone8) (DHORD2)
   (S)-Dihydroorotate + Ubiquinone-8 → Orotate + Ubiquinol-8  (cytosol)
   Genes: NP_273278.1

13. Orotate phosphoribosyltransferase (ORPT), EC 2.4.2.10
   Orotidine 5'-phosphate + Diphosphate ⇌ Orotate + 5-Phospho-alpha-D-ribose 1-diphosphate  (cytosol)
   Genes: NP_274870.1

14. Glutamine phosphoribosyldiphosphate amidotransferase (GLUPRT), EC 2.4.2.14
   L-Glutamine + H2O + 5-Phospho-alpha-D-ribose 1-diphosphate → L-Glutamate + Diphosphate + 5-Phospho-beta-D-ribosylamine  (cytosol)
   Genes: NP_273732.1

15. Phosphoribosylglycinamide synthase (PRAGSr), EC 6.3.4.13
   ATP + Glycine + 5-Phospho-beta-D-ribosylamine ⇌ ADP + N1-(5-Phospho-D-ribosyl)glycinamide + H+ + Phosphate  (cytosol)
   Genes: NP_275136.1

16. Dihydroorotic acid (menaquinone-8) (DHORD5)
   (S)-Dihydroorotate + Menaquinone 8 → Menaquinol 8 + Orotate  (cytosol)
   Genes: NP_273278.1

17. Dihydoorotic acid dehydrogenase  irreversible (DHORDi), EC 1.3.99.11
   (S)-Dihydroorotate + O2 → Hydrogen peroxide + Orotate  (cytosol)
   Genes: NP_273278.1

18. IMP dehydrogenase (IMPD), EC 1.1.1.205
   H2O + IMP + NAD+ → H+ + NADH + Xanthosine 5'-phosphate  (cytosol)
   Genes: NP_274226.1

19. GMP synthase (GMPS2), EC 6.3.5.2
   ATP + L-Glutamine + H2O + Xanthosine 5'-phosphate → AMP + L-Glutamate + GMP + 2 H+ + Diphosphate  (cytosol)
   Genes: NP_274914.1

20. Orotidine-5'-phosphate decarboxylase (OMPDC), EC 4.1.1.23
   H+ + Orotidine 5'-phosphate → CO2 + UMP  (cytosol)
   Genes: NP_273866.1

21. Phosphoribosylaminoimidazolesuccinocarboxamide synthase (PRASCSi), EC 6.3.2.6
   5-amino-1-(5-phospho-D-ribosyl)imidazole-4-carboxylate + L-Aspartate + ATP → (S)-2-[5-Amino-1-(5-phospho-D-ribosyl)imidazole-4-carboxamido]succinate + ADP + H+ + Phosphate  (cytosol)
   Genes: NP_273799.1

Genes: NP_273340.1, NP_273857.1, NP_274020.1, NP_273164.1, NP_273165.1, NP_274561.1, NP_273278.1, NP_273724.1, NP_274573.1, NP_273732.1, NP_274914.1, NP_274226.1, NP_273866.1, NP_274870.1, NP_275136.1, NP_274275.1, NP_273799.1, NP_274988.1